# Metabolic pathways - Caenorhabditis elegans (nematode) (part 2 of 9)
KEGG pathway cel01100
Organism: Caenorhabditis elegans (nematode) (Eukaryotes > Animals > other Ecdysozoa > Nematodes)
Projected from a reference pathway through KEGG orthologs, so not all of it need apply to this organism.

Citrate cycle (TCA cycle, Krebs cycle) (module M00009, complete in this genome):
Step 7: Succinyl-CoA <=> Succinate. GTP + Succinate + CoA <=> GDP + Orthophosphate + Succinyl-CoA (R00432, EC 6.2.1.4). Catalysed by succinyl-CoA synthetase alpha subunit: sucl-1 (CELE_C05G5.4), sucl-2 (CELE_F23H11.3); succinyl-CoA synthetase beta subunit: sucg-1 (CELE_C50F7.4), suca-1 (CELE_F47B10.1). Alternatively: ITP + Succinate + CoA <=> IDP + Orthophosphate + Succinyl-CoA (R00727, EC 6.2.1.4). Catalysed by succinyl-CoA synthetase alpha subunit: sucl-1, sucl-2; succinyl-CoA synthetase beta subunit: sucg-1, suca-1.
Step 8: Succinate <=> Fumarate. Quinone + Succinate <=> Hydroquinone + Fumarate (R02164, EC 1.3.5.1). Catalysed by succinate dehydrogenase (ubiquinone) flavoprotein subunit: sdha-1 (CELE_C03G5.1), sdha-2 (CELE_C34B2.7); succinate dehydrogenase (ubiquinone) iron-sulfur subunit: sdhb-1 (CELE_F42A8.2); succinate dehydrogenase (ubiquinone) cytochrome b560 subunit: mev-1 (CELE_T07C4.7); succinate dehydrogenase (ubiquinone) membrane anchor subunit: sdhd-1 (CELE_F33A8.5).
Step 9: Fumarate <=> (S)-Malate. (S)-Malate <=> Fumarate + H2O (R01082, EC 4.2.1.2). Catalysed by fumarate hydratase, class II: fum-1 (CELE_H14A12.2).
Step 10: (S)-Malate <=> Oxaloacetate. (S)-Malate + NAD+ <=> Oxaloacetate + NADH + H+ (R00342, EC 1.1.1.37). Catalysed by malate dehydrogenase: mdh-1 (CELE_F46E10.10); malate dehydrogenase: mdh-2 (CELE_F20H11.3).

Pentose phosphate pathway (Pentose phosphate cycle) (module M00004, complete in this genome):
Step 1: beta-D-Glucose 6-phosphate <=> D-Glucono-1,5-lactone 6-phosphate. beta-D-Glucose 6-phosphate + NADP+ <=> D-Glucono-1,5-lactone 6-phosphate + NADPH + H+ (R02736, EC 1.1.1.363, 1.1.1.49). Catalysed by glucose-6-phosphate 1-dehydrogenase: gspd-1 (CELE_B0035.5). Alternatively: beta-D-Glucose 6-phosphate + NAD+ <=> D-Glucono-1,5-lactone 6-phosphate + NADH + H+ (R10907, EC 1.1.1.363). Catalysed by glucose-6-phosphate 1-dehydrogenase: gspd-1.
Step 2: D-Glucono-1,5-lactone 6-phosphate <=> 6-Phospho-D-gluconate. D-Glucono-1,5-lactone 6-phosphate + H2O <=> 6-Phospho-D-gluconate (R02035, EC 3.1.1.31). Catalysed by 6-phosphogluconolactonase: Y57G11C.3 (CELE_Y57G11C.3).
Step 3: 6-Phospho-D-gluconate <=> D-Ribulose 5-phosphate. 6-Phospho-D-gluconate + NADP+ <=> D-Ribulose 5-phosphate + CO2 + NADPH + H+ (R01528, EC 1.1.1.44). Catalysed by 6-phosphogluconate dehydrogenase: T25B9.9 (CELE_T25B9.9). Alternatively: 6-Phospho-D-gluconate + NAD+ <=> D-Ribulose 5-phosphate + CO2 + NADH + H+ (R10221, EC 1.1.1.343). Catalysed by 6-phosphogluconate dehydrogenase: T25B9.9.
Step 4: D-Ribulose 5-phosphate <=> D-Xylulose 5-phosphate (R01529, EC 5.1.3.1). Catalysed by ribulose-phosphate 3-epimerase: F08F8.7 (CELE_F08F8.7).
Step 5: From the product of step 3: D-Ribulose 5-phosphate <=> D-Ribose 5-phosphate. D-Ribose 5-phosphate <=> D-Ribulose 5-phosphate (R01056, EC 5.3.1.6). Catalysed by ribose 5-phosphate isomerase A: rpia-1 (CELE_B0280.3).
Step 6: D-Ribose 5-phosphate + D-Xylulose 5-phosphate <=> Sedoheptulose 7-phosphate + D-Glyceraldehyde 3-phosphate. Sedoheptulose 7-phosphate + D-Glyceraldehyde 3-phosphate <=> D-Ribose 5-phosphate + D-Xylulose 5-phosphate (R01641, EC 2.2.1.1). Catalysed by transketolase: tkt-1 (CELE_F01G10.1).
Step 7: Sedoheptulose 7-phosphate + D-Glyceraldehyde 3-phosphate <=> D-Erythrose 4-phosphate + D-Fructose 6-phosphate (R08575, EC 2.2.1.2). Catalysed by transaldolase: tald-1 (CELE_Y24D9A.8).
Step 8: D-Erythrose 4-phosphate + D-Xylulose 5-phosphate <=> D-Fructose 6-phosphate + D-Glyceraldehyde 3-phosphate. D-Fructose 6-phosphate + D-Glyceraldehyde 3-phosphate <=> D-Erythrose 4-phosphate + D-Xylulose 5-phosphate (R01067, EC 2.2.1.1). Catalysed by transketolase: tkt-1.
Step 9: D-Fructose 6-phosphate <=> alpha-D-Glucose 6-phosphate. alpha-D-Glucose 6-phosphate <=> D-Fructose 6-phosphate (R13199, EC 5.3.1.9). Catalysed by glucose-6-phosphate isomerase: gpi-1 (CELE_Y87G2A.8).
Step 10: alpha-D-Glucose 6-phosphate <=> beta-D-Glucose 6-phosphate (R02739, EC 5.3.1.9). Catalysed by glucose-6-phosphate isomerase: gpi-1.

Glycolysis (Embden-Meyerhof pathway), glucose => pyruvate (module M00001, complete in this genome):
Step 1: alpha-D-Glucose <=> alpha-D-Glucose 6-phosphate. ATP + alpha-D-Glucose <=> ADP + alpha-D-Glucose 6-phosphate (R01786, EC 2.7.1.1). Catalysed by hexokinase: hxk-1 (CELE_F14B4.2). Alternatively: alpha-D-Glucose + ADP <=> alpha-D-Glucose 6-phosphate + AMP (R09085, EC 2.7.1.147). Catalysed by ADP-dependent glucokinase: C50D2.7 (CELE_C50D2.7).
Step 2: alpha-D-Glucose 6-phosphate <=> D-Fructose 6-phosphate. Reaction R13199 (gpi-1), as in step 9 of module M00004.
Step 3: D-Fructose 6-phosphate <=> D-Fructose 1,6-bisphosphate. ATP + D-Fructose 6-phosphate <=> ADP + D-Fructose 1,6-bisphosphate (R00756, EC 2.7.1.11). Catalysed by 6-phosphofructokinase 1: pfk-1.2 (CELE_C50F4.2), pfk-1.1 (CELE_Y71H10A.1).
Step 4: D-Fructose 1,6-bisphosphate <=> Glycerone phosphate + D-Glyceraldehyde 3-phosphate (R01068, EC 4.1.2.13). Catalysed by fructose-bisphosphate aldolase, class I: aldo-2 (CELE_F01F1.12), aldo-1 (CELE_T05D4.1).
Step 5: Glycerone phosphate <=> D-Glyceraldehyde 3-phosphate. D-Glyceraldehyde 3-phosphate <=> Glycerone phosphate (R01015, EC 5.3.1.1). Catalysed by triosephosphate isomerase (TIM): tpi-1 (CELE_Y17G7B.7).
Step 6: D-Glyceraldehyde 3-phosphate <=> 3-Phospho-D-glyceroyl phosphate. D-Glyceraldehyde 3-phosphate + Orthophosphate + NAD+ <=> 3-Phospho-D-glyceroyl phosphate + NADH + H+ (R01061, EC 1.2.1.12). Catalysed by glyceraldehyde 3-phosphate dehydrogenase (phosphorylating): gpd-4 (CELE_F33H1.2), gpd-3 (CELE_K10B3.7), gpd-2 (CELE_K10B3.8), gpd-1 (CELE_T09F3.3).
Step 7: 3-Phospho-D-glyceroyl phosphate <=> 3-Phospho-D-glycerate. ATP + 3-Phospho-D-glycerate <=> ADP + 3-Phospho-D-glyceroyl phosphate (R01512, EC 2.7.2.3). Catalysed by phosphoglycerate kinase: pgk-1 (CELE_T03F1.3).
Step 8: 3-Phospho-D-glycerate <=> 2-Phospho-D-glycerate. 2-Phospho-D-glycerate <=> 3-Phospho-D-glycerate (R01518, EC 5.4.2.12). Catalysed by 2,3-bisphosphoglycerate-independent phosphoglycerate mutase: ipgm-1 (CELE_F57B10.3).
Step 9: 2-Phospho-D-glycerate <=> Phosphoenolpyruvate. 2-Phospho-D-glycerate <=> Phosphoenolpyruvate + H2O (R00658, EC 4.2.1.11). Catalysed by enolase 1/2/3: enol-1 (CELE_T21B10.2).
Step 10: Phosphoenolpyruvate <=> Pyruvate. ATP + Pyruvate <=> ADP + Phosphoenolpyruvate (R00200, EC 2.7.1.40). Catalysed by pyruvate kinase: pyk-1 (CELE_F25H5.3), pyk-2 (CELE_ZK593.1).

De novo purine biosynthesis, PRPP + glutamine => IMP (module M00048, complete in this genome):
Step 1: 5-Phospho-alpha-D-ribose 1-diphosphate + L-Glutamine <=> 5-Phosphoribosylamine. 5-Phosphoribosylamine + Diphosphate + L-Glutamate <=> L-Glutamine + 5-Phospho-alpha-D-ribose 1-diphosphate + H2O (R01072, EC 2.4.2.14). Catalysed by amidophosphoribosyltransferase: ppat-1 (CELE_T04A8.5).
Step 2: 5-Phosphoribosylamine <=> 5'-Phosphoribosylglycinamide. ATP + 5-Phosphoribosylamine + Glycine <=> ADP + Orthophosphate + 5'-Phosphoribosylglycinamide (R04144, EC 6.3.4.13). Catalysed by phosphoribosylamine--glycine ligase / phosphoribosylglycinamide formyltransferase / phosphoribosylformylglycinamidine cyclo-ligase: F38B6.4 (CELE_F38B6.4).
Step 3: 5'-Phosphoribosylglycinamide <=> 5'-Phosphoribosyl-N-formylglycinamide. 10-Formyltetrahydrofolate + 5'-Phosphoribosylglycinamide <=> Tetrahydrofolate + 5'-Phosphoribosyl-N-formylglycinamide (R04325, EC 2.1.2.2). Catalysed by phosphoribosylamine--glycine ligase / phosphoribosylglycinamide formyltransferase / phosphoribosylformylglycinamidine cyclo-ligase: F38B6.4.
Step 4: 5'-Phosphoribosyl-N-formylglycinamide <=> 2-(Formamido)-N1-(5'-phosphoribosyl)acetamidine. ATP + 5'-Phosphoribosyl-N-formylglycinamide + L-Glutamine + H2O <=> ADP + Orthophosphate + 2-(Formamido)-N1-(5'-phosphoribosyl)acetamidine + L-Glutamate (R04463, EC 6.3.5.3). Catalysed by phosphoribosylformylglycinamidine synthase: pfas-1 (CELE_F10F2.2).
Step 5: 2-(Formamido)-N1-(5'-phosphoribosyl)acetamidine <=> Aminoimidazole ribotide. ATP + 2-(Formamido)-N1-(5'-phosphoribosyl)acetamidine <=> ADP + Orthophosphate + Aminoimidazole ribotide (R04208, EC 6.3.3.1). Catalysed by phosphoribosylamine--glycine ligase / phosphoribosylglycinamide formyltransferase / phosphoribosylformylglycinamidine cyclo-ligase: F38B6.4.
Step 6: Aminoimidazole ribotide <=> 5-Carboxyamino-1-(5-phospho-D-ribosyl)imidazole. Reaction R07404. No gene is listed for this step.
Step 7: 5-Carboxyamino-1-(5-phospho-D-ribosyl)imidazole <=> 1-(5-Phospho-D-ribosyl)-5-amino-4-imidazolecarboxylate. Reaction R07405. No gene is listed for this step.
* Alternative to steps 6-7: Aminoimidazole ribotide <=> 1-(5-Phospho-D-ribosyl)-5-amino-4-imidazolecarboxylate. 1-(5-Phospho-D-ribosyl)-5-amino-4-imidazolecarboxylate <=> Aminoimidazole ribotide + CO2 (R04209, EC 4.1.1.21). Catalysed by phosphoribosylaminoimidazole carboxylase / phosphoribosylaminoimidazole-succinocarboxamide synthase: paic-1 (CELE_B0286.3).
Step 8: 1-(5-Phospho-D-ribosyl)-5-amino-4-imidazolecarboxylate <=> 1-(5'-Phosphoribosyl)-5-amino-4-(N-succinocarboxamide)-imidazole. ATP + 1-(5-Phospho-D-ribosyl)-5-amino-4-imidazolecarboxylate + L-Aspartate <=> ADP + Orthophosphate + 1-(5'-Phosphoribosyl)-5-amino-4-(N-succinocarboxamide)-imidazole (R04591, EC 6.3.2.6). Catalysed by phosphoribosylaminoimidazole carboxylase / phosphoribosylaminoimidazole-succinocarboxamide synthase: paic-1.
Step 9: 1-(5'-Phosphoribosyl)-5-amino-4-(N-succinocarboxamide)-imidazole <=> 1-(5'-Phosphoribosyl)-5-amino-4-imidazolecarboxamide. 1-(5'-Phosphoribosyl)-5-amino-4-(N-succinocarboxamide)-imidazole <=> Fumarate + 1-(5'-Phosphoribosyl)-5-amino-4-imidazolecarboxamide (R04559, EC 4.3.2.2). Catalysed by adenylosuccinate lyase: adsl-1 (CELE_R06C7.5).
Step 10: 1-(5'-Phosphoribosyl)-5-amino-4-imidazolecarboxamide <=> 1-(5'-Phosphoribosyl)-5-formamido-4-imidazolecarboxamide. 10-Formyltetrahydrofolate + 1-(5'-Phosphoribosyl)-5-amino-4-imidazolecarboxamide <=> Tetrahydrofolate + 1-(5'-Phosphoribosyl)-5-formamido-4-imidazolecarboxamide (R04560, EC 2.1.2.3). Catalysed by phosphoribosylaminoimidazolecarboxamide formyltransferase / IMP cyclohydrolase: atic-1 (CELE_C55F2.1).
Step 11: 1-(5'-Phosphoribosyl)-5-formamido-4-imidazolecarboxamide <=> IMP. IMP + H2O <=> 1-(5'-Phosphoribosyl)-5-formamido-4-imidazolecarboxamide (R01127, EC 3.5.4.10). Catalysed by phosphoribosylaminoimidazolecarboxamide formyltransferase / IMP cyclohydrolase: atic-1.

Methionine salvage pathway (module M00034, complete in this genome):
Step 1: L-Methionine <=> S-Adenosyl-L-methionine. Orthophosphate + Diphosphate + S-Adenosyl-L-methionine <=> ATP + L-Methionine + H2O (R00177, EC 2.5.1.6). Catalysed by S-adenosylmethionine synthetase: sams-3 (CELE_C06E7.1), sams-4 (CELE_C06E7.3), sams-1 (CELE_C49F5.1), sams-5 (CELE_T13A10.11).
Step 2: S-Adenosyl-L-methionine <=> S-Adenosylmethioninamine. S-Adenosyl-L-methionine + H+ <=> S-Adenosylmethioninamine + CO2 (R00178, EC 4.1.1.50). Catalysed by S-adenosylmethionine decarboxylase: smd-1 (CELE_F47G4.7).
Step 3: S-Adenosylmethioninamine <=> 5'-Methylthioadenosine. S-Adenosylmethioninamine + Putrescine <=> 5'-Methylthioadenosine + Spermidine (R01920, EC 2.5.1.16). Catalysed by spermidine synthase: spds-1 (CELE_Y46G5A.19).
Step 4: 5'-Methylthioadenosine <=> 5-Methylthio-D-ribose. Reaction R01401. No gene is listed for this step.
Step 5: 5-Methylthio-D-ribose <=> S-Methyl-5-thio-D-ribose 1-phosphate. Reaction R04143. No gene is listed for this step.
* Alternative to steps 4-5: 5'-Methylthioadenosine <=> S-Methyl-5-thio-D-ribose 1-phosphate. 5'-Methylthioadenosine + Orthophosphate <=> Adenine + S-Methyl-5-thio-D-ribose 1-phosphate (R01402, EC 2.4.2.28). Catalysed by 5'-methylthioadenosine phosphorylase: B0228.7 (CELE_B0228.7).
Step 6: S-Methyl-5-thio-D-ribose 1-phosphate <=> S-Methyl-5-thio-D-ribulose 1-phosphate (R04420, EC 5.3.1.23). Catalysed by methylthioribose-1-phosphate isomerase: C01G10.9 (CELE_C01G10.9).
Step 7: S-Methyl-5-thio-D-ribulose 1-phosphate <=> 2,3-Diketo-5-methylthiopentyl-1-phosphate. S-Methyl-5-thio-D-ribulose 1-phosphate <=> 2,3-Diketo-5-methylthiopentyl-1-phosphate + H2O (R07392, EC 4.2.1.109). Catalysed by methylthioribulose-1-phosphate dehydratase: ZC373.5 (CELE_ZC373.5).
Step 8: 2,3-Diketo-5-methylthiopentyl-1-phosphate <=> 2-Hydroxy-3-keto-5-methylthiopentenyl-1-phosphate. Reaction R07393. No gene is listed for this step.
Step 9: 2-Hydroxy-3-keto-5-methylthiopentenyl-1-phosphate <=> 1,2-Dihydroxy-5-(methylthio)pent-1-en-3-one. Reaction R07394. No gene is listed for this step.
* Alternative to steps 8-9: 2,3-Diketo-5-methylthiopentyl-1-phosphate <=> 1,2-Dihydroxy-5-(methylthio)pent-1-en-3-one. 2,3-Diketo-5-methylthiopentyl-1-phosphate + H2O <=> 1,2-Dihydroxy-5-(methylthio)pent-1-en-3-one + Orthophosphate (R07395, EC 3.1.3.77). Catalysed by enolase-phosphatase E1: F58H1.3 (CELE_F58H1.3).
Step 10: 1,2-Dihydroxy-5-(methylthio)pent-1-en-3-one <=> 4-Methylthio-2-oxobutanoic acid. 1,2-Dihydroxy-5-(methylthio)pent-1-en-3-one + Oxygen <=> 4-Methylthio-2-oxobutanoic acid + Formate (R07364, EC 1.13.11.54). Catalysed by 1,2-dihydroxy-3-keto-5-methylthiopentene dioxygenase: F42F12.4 (CELE_F42F12.4), K07E1.1 (CELE_K07E1.1), T01D1.4 (CELE_T01D1.4).
Step 11: 4-Methylthio-2-oxobutanoic acid <=> L-Methionine. 4-Methylthio-2-oxobutanoic acid + L-Glutamate <=> L-Methionine + 2-Oxoglutarate (R07396, EC 2.6.1.5). Catalysed by tyrosine aminotransferase: tatn-1 (CELE_F42D1.2).

Leucine degradation, leucine => acetoacetate + acetyl-CoA (module M00036, complete in this genome):
Step 1: L-Leucine <=> 4-Methyl-2-oxopentanoate. L-Leucine + 2-Oxoglutarate <=> 4-Methyl-2-oxopentanoate + L-Glutamate (R01090, EC 2.6.1.42). Catalysed by branched-chain amino acid aminotransferase: bcat-1 (CELE_K02A4.1), Y44A6D.5 (CELE_Y44A6D.5).
Step 2: 4-Methyl-2-oxopentanoate + Enzyme N6-(lipoyl)lysine => [Dihydrolipoyllysine-residue (2-methylpropanoyl)transferase] S-(3-methylbutanoyl)dihydrolipoyllysine. 4-Methyl-2-oxopentanoate + Thiamin diphosphate <=> 3-Methyl-1-hydroxybutyl-ThPP + CO2 (R07601, EC 1.2.4.4). Catalysed by 2-oxoisovalerate dehydrogenase E1 component subunit alpha: bckd-1A (CELE_Y39E4A.3); 2-oxoisovalerate dehydrogenase E1 component subunit beta: bckd-1B (CELE_F27D4.5). Then: 3-Methyl-1-hydroxybutyl-ThPP + Enzyme N6-(lipoyl)lysine <=> [Dihydrolipoyllysine-residue (2-methylpropanoyl)transferase] S-(3-methylbutanoyl)dihydrolipoyllysine + Thiamin diphosphate (R07602, EC 1.2.4.4). Catalysed by 2-oxoisovalerate dehydrogenase E1 component subunit alpha: bckd-1A; 2-oxoisovalerate dehydrogenase E1 component subunit beta: bckd-1B.
Step 3: [Dihydrolipoyllysine-residue (2-methylpropanoyl)transferase] S-(3-methylbutanoyl)dihydrolipoyllysine <=> 3-Methylbutanoyl-CoA + Enzyme N6-(dihydrolipoyl)lysine. 3-Methylbutanoyl-CoA + Enzyme N6-(dihydrolipoyl)lysine <=> CoA + [Dihydrolipoyllysine-residue (2-methylpropanoyl)transferase] S-(3-methylbutanoyl)dihydrolipoyllysine (R04097, EC 2.3.1.168). Catalysed by 2-oxoisovalerate dehydrogenase E2 component (dihydrolipoyl transacylase): dbt-1 (CELE_ZK669.4).
Step 4: Enzyme N6-(dihydrolipoyl)lysine <=> Enzyme N6-(lipoyl)lysine. Reaction R07618 (dld-1), as in step 6 of module M00009.
Step 5: From the product of step 3: 3-Methylbutanoyl-CoA <=> 3-Methylcrotonyl-CoA. 3-Methylbutanoyl-CoA + FAD <=> 3-Methylcrotonyl-CoA + FADH2 (R04095, EC 1.3.8.4, 1.3.8.7). Catalysed by acyl-CoA dehydrogenase: acdh-8, acdh-10, acdh-7; isovaleryl-CoA dehydrogenase: ivd-1 (CELE_C02B10.1).
Step 6: 3-Methylcrotonyl-CoA <=> 3-Methylglutaconyl-CoA. ATP + 3-Methylcrotonyl-CoA + HCO3- <=> ADP + Orthophosphate + 3-Methylglutaconyl-CoA (R04138, EC 6.4.1.4). Catalysed by 3-methylcrotonyl-CoA carboxylase alpha subunit: mccc-1 (CELE_F32B6.2); 3-methylcrotonyl-CoA carboxylase beta subunit: mccc-2 (CELE_F02A9.10).
Step 7: 3-Methylglutaconyl-CoA <=> (S)-3-Hydroxy-3-methylglutaryl-CoA. (S)-3-Hydroxy-3-methylglutaryl-CoA <=> 3-Methylglutaconyl-CoA + H2O (R02085, EC 4.2.1.18). Catalysed by methylglutaconyl-CoA hydratase: ech-5 (CELE_F56B3.5).
Step 8: (S)-3-Hydroxy-3-methylglutaryl-CoA <=> Acetoacetate. (S)-3-Hydroxy-3-methylglutaryl-CoA <=> Acetyl-CoA + Acetoacetate (R01360, EC 4.1.3.4). Catalysed by hydroxymethylglutaryl-CoA lyase: Y71G12B.10 (CELE_Y71G12B.10).

Gluconeogenesis, oxaloacetate => fructose-6P (module M00003, complete in this genome):
Step 1: Oxaloacetate <=> Phosphoenolpyruvate. GTP + Oxaloacetate <=> GDP + Phosphoenolpyruvate + CO2 (R00431, EC 4.1.1.32). Catalysed by phosphoenolpyruvate carboxykinase (GTP): pck-2 (CELE_R11A5.4), pck-1 (CELE_W05G11.6). Alternatively: ITP + Oxaloacetate <=> IDP + Phosphoenolpyruvate + CO2 (R00726, EC 4.1.1.32). Catalysed by phosphoenolpyruvate carboxykinase (GTP): pck-2, pck-1.
Step 2: Phosphoenolpyruvate <=> 2-Phospho-D-glycerate. Reaction R00658 (enol-1), as in step 9 of module M00001.
Step 3: 2-Phospho-D-glycerate <=> 3-Phospho-D-glycerate. Reaction R01518 (ipgm-1), as in step 8 of module M00001.
Step 4: 3-Phospho-D-glycerate <=> 3-Phospho-D-glyceroyl phosphate. Reaction R01512 (pgk-1), as in step 7 of module M00001.
Step 5: 3-Phospho-D-glyceroyl phosphate <=> D-Glyceraldehyde 3-phosphate. Reaction R01061 (gpd-4, gpd-3, gpd-2, gpd-1), as in step 6 of module M00001.
Step 6: D-Glyceraldehyde 3-phosphate <=> Glycerone phosphate. Reaction R01015 (tpi-1), as in step 5 of module M00001.
Step 7: Glycerone phosphate + D-Glyceraldehyde 3-phosphate <=> D-Fructose 1,6-bisphosphate. Reaction R01068 (aldo-2, aldo-1), as in step 4 of module M00001.
Step 8: D-Fructose 1,6-bisphosphate <=> D-Fructose 6-phosphate. D-Fructose 1,6-bisphosphate + H2O <=> D-Fructose 6-phosphate + Orthophosphate (R00762, EC 3.1.3.11). Catalysed by fructose-1,6-bisphosphatase I: fbp-1 (CELE_K07A3.1).

Adenine ribonucleotide degradation, AMP => Urate (module M00958, complete in this genome):
Step 1: AMP <=> IMP. AMP + H2O <=> IMP + Ammonia (R00181, EC 3.5.4.6). Catalysed by AMP deaminase: ampd-1 (CELE_C34F11.3).
Step 2: IMP <=> Inosine. IMP + H2O <=> Inosine + Orthophosphate (R01126, EC 3.1.3.5). Catalysed by 5'-nucleotidase: Y71H10B.1 (CELE_Y71H10B.1).
Step 3: From the substrate of step 1: AMP <=> Adenosine. AMP + H2O <=> Adenosine + Orthophosphate (R00183, EC 3.1.3.5). Catalysed by 5'-nucleotidase: Y71H10B.1.
Step 4: Adenosine <=> Inosine. Adenosine + H2O <=> Inosine + Ammonia (R01560, EC 3.5.4.4). Catalysed by adenosine deaminase: adah-1 (CELE_C06G3.5).
Step 5: Inosine <=> Hypoxanthine. Inosine + Orthophosphate <=> Hypoxanthine + alpha-D-Ribose 1-phosphate (R01863, EC 2.4.2.1). Catalysed by purine-nucleoside phosphorylase: pnp-1 (CELE_K02D7.1).
Step 6: Hypoxanthine <=> Xanthine. Hypoxanthine + NAD+ + H2O <=> Xanthine + NADH + H+ (R01768, EC 1.17.1.4). Catalysed by xanthine dehydrogenase/oxidase: xdh-1 (CELE_F55B11.1). Alternatively: Hypoxanthine + Oxygen + H2O <=> Xanthine + Hydrogen peroxide (R01769, EC 1.17.3.2). Catalysed by xanthine dehydrogenase/oxidase: xdh-1.
Step 7: Xanthine <=> Urate. Xanthine + NAD+ + H2O <=> Urate + NADH + H+ (R02103, EC 1.17.1.4). Catalysed by xanthine dehydrogenase/oxidase: xdh-1. Alternatively: Xanthine + H2O + Oxygen <=> Urate + Hydrogen peroxide (R02107, EC 1.17.3.2). Catalysed by xanthine dehydrogenase/oxidase: xdh-1.

Deoxyribonucleotide biosynthesis, ADP/GDP/CDP/UDP => dATP/dGTP/dCTP/dUTP (module M00053, complete in this genome):
Step 1: ADP <=> dADP. dADP + Thioredoxin disulfide + H2O <=> Thioredoxin + ADP (R02017, EC 1.17.4.1). Catalysed by ribonucleoside-diphosphate reductase subunit M1: rnr-1 (CELE_T23G5.1); ribonucleoside-diphosphate reductase subunit M2: rnr-2 (CELE_C03C10.3).
Step 2: dADP <=> dATP. ATP + dADP <=> ADP + dATP (R01137, EC 2.7.4.6). Catalysed by nucleoside-diphosphate kinase: ndk-1 (CELE_F25H2.5), R05G6.5 (CELE_R05G6.5).
Step 3: New starting compound: GDP <=> dGDP. dGDP + Thioredoxin disulfide + H2O <=> GDP + Thioredoxin (R02019, EC 1.17.4.1). Catalysed by ribonucleoside-diphosphate reductase subunit M1: rnr-1; ribonucleoside-diphosphate reductase subunit M2: rnr-2.
Step 4: dGDP <=> dGTP. ATP + dGDP <=> ADP + dGTP (R01857, EC 2.7.4.6). Catalysed by nucleoside-diphosphate kinase: ndk-1, R05G6.5.
Step 5: New starting compound: CDP <=> dCDP. dCDP + Thioredoxin disulfide + H2O <=> Thioredoxin + CDP (R02024, EC 1.17.4.1). Catalysed by ribonucleoside-diphosphate reductase subunit M1: rnr-1; ribonucleoside-diphosphate reductase subunit M2: rnr-2.
Step 6: dCDP <=> dCTP. ATP + dCDP <=> ADP + dCTP (R02326, EC 2.7.4.6). Catalysed by nucleoside-diphosphate kinase: ndk-1, R05G6.5.
Step 7: New starting compound: UDP <=> dUDP. dUDP + Thioredoxin disulfide + H2O <=> Thioredoxin + UDP (R02018, EC 1.17.4.1). Catalysed by ribonucleoside-diphosphate reductase subunit M1: rnr-1; ribonucleoside-diphosphate reductase subunit M2: rnr-2.
Step 8: dUDP <=> dUTP. ATP + dUDP <=> ADP + dUTP (R02331, EC 2.7.4.6). Catalysed by nucleoside-diphosphate kinase: ndk-1, R05G6.5.

Ubiquinone biosynthesis, eukaryotes, 4-hydroxybenzoate + polyprenyl-PP => ubiquinone (module M00128, complete in this genome):
Step 1: 4-Hydroxybenzoate + all-trans-Polyprenyl diphosphate <=> 4-Hydroxy-3-polyprenylbenzoate. all-trans-Polyprenyl diphosphate + 4-Hydroxybenzoate <=> 4-Hydroxy-3-polyprenylbenzoate + Diphosphate (R05000, EC 2.5.1.39). Catalysed by 4-hydroxybenzoate polyprenyltransferase: coq-2 (CELE_F57B9.4).
Step 2: 4-Hydroxy-3-polyprenylbenzoate <=> 3,4-Dihydroxy-5-polyprenylbenzoate. 4-Hydroxy-3-polyprenylbenzoate + 2 Reduced [2Fe-2S] ferredoxin + Oxygen + 2 H+ <=> 3,4-Dihydroxy-5-polyprenylbenzoate + 2 Oxidized [2Fe-2S] ferredoxin + H2O (R08770, EC 1.14.15.45). Catalysed by 4-hydroxy-3-polyprenylbenzoate 5-hydroxylase / 2-methoxy-6-polyprenylphenol 4-hydroxylase: coq-6 (CELE_K07B1.2).
Step 3: 3,4-Dihydroxy-5-polyprenylbenzoate <=> 3-Methoxy-4-hydroxy-5-polyprenylbenzoate. 3,4-Dihydroxy-5-polyprenylbenzoate + S-Adenosyl-L-methionine <=> 3-Methoxy-4-hydroxy-5-polyprenylbenzoate + S-Adenosyl-L-homocysteine (R08771, EC 2.1.1.114). Catalysed by polyprenyldihydroxybenzoate methyltransferase / 3-demethylubiquinol 3-O-methyltransferase: coq-3 (CELE_Y57G11C.11).
Step 4: 3-Methoxy-4-hydroxy-5-polyprenylbenzoate <=> 2-Polyprenyl-6-methoxyphenol. 3-Methoxy-4-hydroxy-5-polyprenylbenzoate <=> 2-Polyprenyl-6-methoxyphenol + CO2 (R08772, EC 4.1.1.130). Catalysed by 4-hydroxy-3-methoxy-5-polyprenylbenzoate decarboxylase: coq-4 (CELE_T03F1.2).
Step 5: 2-Polyprenyl-6-methoxyphenol <=> 2-Methoxy-6-all-trans-polyprenyl-1,4-benzoquinol. 2-Polyprenyl-6-methoxyphenol + 2 Reduced [2Fe-2S] ferredoxin + Oxygen + 2 H+ <=> 2-Methoxy-6-all-trans-polyprenyl-1,4-benzoquinol + 2 Oxidized [2Fe-2S] ferredoxin + H2O (R13426, EC 1.14.15.46). Catalysed by 4-hydroxy-3-polyprenylbenzoate 5-hydroxylase / 2-methoxy-6-polyprenylphenol 4-hydroxylase: coq-6.
Step 6: 2-Methoxy-6-all-trans-polyprenyl-1,4-benzoquinol <=> 5-Methoxy-2-methyl-3-(all-trans-polyprenyl)benzene-1,4-diol. S-Adenosyl-L-methionine + 2-Methoxy-6-all-trans-polyprenyl-1,4-benzoquinol <=> S-Adenosyl-L-homocysteine + 5-Methoxy-2-methyl-3-(all-trans-polyprenyl)benzene-1,4-diol (R09737, EC 2.1.1.201). Catalysed by 2-methoxy-6-polyprenyl-1,4-benzoquinol methylase: coq-5 (CELE_ZK652.9).
Step 7: 5-Methoxy-2-methyl-3-(all-trans-polyprenyl)benzene-1,4-diol => 2-Polyprenyl-3-methyl-6-methoxy-1,4-benzoquinone. Reaction R13456. No gene is listed for this step.
Step 8: 2-Polyprenyl-3-methyl-6-methoxy-1,4-benzoquinone <=> 2-Polyprenyl-3-methyl-5-hydroxy-6-methoxy-1,4-benzoquinone. 2-Polyprenyl-3-methyl-6-methoxy-1,4-benzoquinone + NADH + Oxygen <=> 2-Polyprenyl-3-methyl-5-hydroxy-6-methoxy-1,4-benzoquinone + NAD+ + H2O (R13408, EC 1.14.13.253). Catalysed by 3-demethoxyubiquinone 3-hydroxylase (NADH): clk-1 (CELE_ZC395.2).
Step 9: 2-Polyprenyl-3-methyl-5-hydroxy-6-methoxy-1,4-benzoquinone <=> Ubiquinone. 2-Polyprenyl-3-methyl-5-hydroxy-6-methoxy-1,4-benzoquinone + S-Adenosyl-L-methionine <=> Ubiquinone + S-Adenosyl-L-homocysteine (R08781, EC 2.1.1.64). Catalysed by polyprenyldihydroxybenzoate methyltransferase / 3-demethylubiquinol 3-O-methyltransferase: coq-3.

Tryptophan metabolism, tryptophan => kynurenine => 2-aminomuconate (module M00038, complete in this genome):
Step 1: L-Tryptophan <=> L-Formylkynurenine. L-Tryptophan + Oxygen <=> L-Formylkynurenine (R00678, EC 1.13.11.11). Catalysed by tryptophan 2,3-dioxygenase: tdo-2 (CELE_C28H8.11).
Step 2: L-Formylkynurenine <=> L-Kynurenine. L-Formylkynurenine + H2O <=> Formate + L-Kynurenine (R01959, EC 3.5.1.9). Catalysed by arylformamidase: afmd-1 (CELE_D2024.2).
Step 3: L-Kynurenine <=> 3-Hydroxy-L-kynurenine. L-Kynurenine + Oxygen + NADPH + H+ <=> 3-Hydroxy-L-kynurenine + NADP+ + H2O (R01960, EC 1.14.13.9). Catalysed by kynurenine 3-monooxygenase: kmo-1 (CELE_R07B7.5).
Step 4: 3-Hydroxy-L-kynurenine <=> 3-Hydroxyanthranilate. 3-Hydroxy-L-kynurenine + H2O <=> 3-Hydroxyanthranilate + L-Alanine (R02668, EC 3.7.1.3). Catalysed by kynureninase: kynu-1 (CELE_C15H9.7).
Step 5: 3-Hydroxyanthranilate <=> 2-Amino-3-carboxymuconate semialdehyde. 3-Hydroxyanthranilate + Oxygen <=> 2-Amino-3-carboxymuconate semialdehyde (R02665, EC 1.13.11.6). Catalysed by 3-hydroxyanthranilate 3,4-dioxygenase: haao-1 (CELE_K06A4.5).
Step 6: 2-Amino-3-carboxymuconate semialdehyde <=> 2-Aminomuconate semialdehyde. 2-Amino-3-carboxymuconate semialdehyde <=> 2-Aminomuconate semialdehyde + CO2 (R04323, EC 4.1.1.45). Catalysed by aminocarboxymuconate-semialdehyde decarboxylase: acsd-1 (CELE_Y71D11A.3).
Step 7: 2-Aminomuconate semialdehyde <=> 2-Aminomuconate. 2-Aminomuconate semialdehyde + NAD+ + H2O <=> 2-Aminomuconate + H+ + NADH (R03889, EC 1.2.1.32). Catalysed by aminomuconate-semialdehyde dehydrogenase: alh-10 (CELE_C54D1.4).

C5 isoprenoid biosynthesis, mevalonate pathway (module M00095, complete in this genome):
Step 1: Acetyl-CoA <=> Acetoacetyl-CoA. Reaction R00238 (T02G5.7, kat-1, acaa-2, hadb-1), as in step 28 of module M00087.
Step 2: Acetoacetyl-CoA + Acetyl-CoA <=> (S)-3-Hydroxy-3-methylglutaryl-CoA. (S)-3-Hydroxy-3-methylglutaryl-CoA + CoA <=> Acetyl-CoA + H2O + Acetoacetyl-CoA (R01978, EC 2.3.3.10). Catalysed by hydroxymethylglutaryl-CoA synthase: hmgs-1 (CELE_F25B4.6).
Step 3: (S)-3-Hydroxy-3-methylglutaryl-CoA <=> (R)-Mevalonate. (R)-Mevalonate + CoA + 2 NADP+ <=> (S)-3-Hydroxy-3-methylglutaryl-CoA + 2 NADPH + 2 H+ (R02082, EC 1.1.1.34). Catalysed by hydroxymethylglutaryl-CoA reductase (NADPH): hmgr-1 (CELE_F08F8.2).
Step 4: (R)-Mevalonate <=> (R)-5-Phosphomevalonate. ATP + (R)-Mevalonate <=> ADP + (R)-5-Phosphomevalonate (R02245, EC 2.7.1.36). Catalysed by mevalonate kinase: mvk-1 (CELE_Y42G9A.4).
Step 5: (R)-5-Phosphomevalonate <=> (R)-5-Diphosphomevalonate. ATP + (R)-5-Phosphomevalonate <=> ADP + (R)-5-Diphosphomevalonate (R03245, EC 2.7.4.2). Catalysed by phosphomevalonate kinase: F32D8.13 (CELE_F32D8.13).
Step 6: (R)-5-Diphosphomevalonate <=> Isopentenyl diphosphate. ATP + (R)-5-Diphosphomevalonate <=> ADP + Orthophosphate + Isopentenyl diphosphate + CO2 (R01121, EC 4.1.1.33). Catalysed by diphosphomevalonate decarboxylase: Y48B6A.13 (CELE_Y48B6A.13).
Step 7: Isopentenyl diphosphate <=> Dimethylallyl diphosphate (R01123, EC 5.3.3.2). Catalysed by isopentenyl-diphosphate Delta-isomerase: idi-1 (CELE_K06H7.9).

Pyrimidine degradation, uracil => beta-alanine, thymine => 3-aminoisobutanoate (module M00046, complete in this genome):
Step 1: Uracil <=> 5,6-Dihydrouracil. 5,6-Dihydrouracil + NADP+ <=> Uracil + NADPH + H+ (R00978, EC 1.3.1.2). Catalysed by dihydropyrimidine dehydrogenase (NADP+): dpyd-1 (CELE_C25F6.3).
Step 2: 5,6-Dihydrouracil <=> 3-Ureidopropionate. 5,6-Dihydrouracil + H2O <=> 3-Ureidopropionate (R02269, EC 3.5.2.2). Catalysed by dihydropyrimidinase: dhp-2 (CELE_C47E12.8), dhp-1 (CELE_R06C7.3).
Step 3: 3-Ureidopropionate <=> beta-Alanine. 3-Ureidopropionate + H2O <=> beta-Alanine + CO2 + Ammonia (R00905, EC 3.5.1.6). Catalysed by beta-ureidopropionase: upb-1 (CELE_F13H8.7).
Step 4: New starting compound: Thymine <=> (R)-5,6-Dihydrothymine. (R)-5,6-Dihydrothymine + NADP+ <=> Thymine + NADPH + H+ (R01415, EC 1.3.1.2). Catalysed by dihydropyrimidine dehydrogenase (NADP+): dpyd-1.
Step 5: (R)-5,6-Dihydrothymine <=> (R)-3-Ureidoisobutyrate. (R)-5,6-Dihydrothymine + H2O <=> (R)-3-Ureidoisobutyrate (R03055, EC 3.5.2.2). Catalysed by dihydropyrimidinase: dhp-2, dhp-1.
Step 6: (R)-3-Ureidoisobutyrate <=> (R)-3-Amino-2-methylpropanoate. (R)-3-Ureidoisobutyrate + H2O <=> (R)-3-Amino-2-methylpropanoate + CO2 + Ammonia (R04666, EC 3.5.1.6). Catalysed by beta-ureidopropionase: upb-1.

Glyoxylate cycle (module M00012, complete in this genome):
Step 1: Acetyl-CoA + Oxaloacetate <=> Citrate. Reaction R00351 (cts-1), as in step 1 of module M00009.
Step 2: Citrate <=> cis-Aconitate. Reaction R01325 (aco-2, aco-1), as in step 2 of module M00009.
Step 3: cis-Aconitate <=> Isocitrate. Reaction R01900 (aco-2, aco-1), as in step 2 of module M00009.
Step 4: Isocitrate <=> Glyoxylate. Isocitrate <=> Succinate + Glyoxylate (R00479, EC 4.1.3.1). Catalysed by isocitrate/methylisocitrate lyase: icl-1 (CELE_C05E4.9).
Step 5: Acetyl-CoA + Glyoxylate <=> (S)-Malate. (S)-Malate + CoA <=> Acetyl-CoA + H2O + Glyoxylate (R00472, EC 2.3.3.9). Catalysed by malate synthase: icl-1.
Step 6: (S)-Malate <=> Oxaloacetate. Reaction R00342 (mdh-1, mdh-2), as in step 10 of module M00009.

Guanine ribonucleotide biosynthesis, IMP => GDP,GTP (module M00050, complete in this genome):
Step 1: IMP <=> Xanthosine 5'-phosphate. IMP + NAD+ + H2O <=> Xanthosine 5'-phosphate + NADH + H+ (R01130, EC 1.1.1.205). Catalysed by IMP dehydrogenase: T22D1.3 (CELE_T22D1.3).
